One subsystem of Model Exported from COBRA Toolbox (emilpaulitz/PCM), a genome-scale metabolic model of an organism or community that the file does not name: 5 reactions and 1 gene.

reaction | equation | compartment | EC | gene rule | PMID
D-glucono-1,5-lactone lactonohydrolase | H2O, water + D-Glucono-1,5-lactone + 0.446751 prot_standard => D-Gluconic acid | chloroplast | 3.1.1.17 | - | -
Phosphoglucomutase | beta-D-glucose 6-phosphate + 0.0395889 prot_G01290 => Glucose 1-phosphate | chloroplast | 5.4.2.2 | ATTaz_0_5G50540 | -
Phosphoglucomutase (reversible) | Glucose 1-phosphate + 0.116714 prot_G01290 => beta-D-glucose 6-phosphate | chloroplast | 5.4.2.2 | ATTaz_0_5G50540 | -
alpha-D-glucose 1,6-phosphomutase | 2 H+, proton + Glucose 1-phosphate + 0.116714 prot_G01290 => D-Glucose 6-phosphate | chloroplast | 5.4.2.2 | ATTaz_0_5G50540 | -
alpha-D-glucose 1,6-phosphomutase (reversible) | D-Glucose 6-phosphate + 0.0395889 prot_G01290 => 2 H+, proton + Glucose 1-phosphate | chloroplast | 5.4.2.2 | ATTaz_0_5G50540 | -

Subsystem: MetaCyc:glucose and glucose-1-phosphate degradation